Phenylalanine, tyrosine and tryptophan biosynthesis in an organism or community that the file does not name
Subsystem of Shewanella_SEED_model (YongNie-PKU/GSMM-models), a genome-scale metabolic model of an organism or community that the file does not name. It holds 18 reactions and 21 genes.
The model file names no subsystems; reactions are grouped by the subsystem or pathway that their identifiers have in BiGG, VMH, KEGG or MetaCyc, so a group may be only a fragment of its pathway.

reaction | equation | compartment | EC | gene rule | PMID
rxn01739_c0: ATP:shikimate 3-phosphotransferase | ATP + Shikimate ⇌ ADP + H+ + 3-phosphoshikimate | cytosol_0 | 2.7.1.71 | AAN53371.1 | -
rxn02476_c0: Phosphoenolpyruvate 3 phosphoshikimate 5 O 1 carboxyvinyl transferase | 3-phosphoshikimate + Phosphoenolpyruvate → 5-O--1-Carboxyvinyl-3-phosphoshikimate + Phosphate | cytosol_0 | 2.5.1.19 | unknown gene | -
rxn01255_c0: 5 O 1 Carboxyvinyl 3 phosphoshikimate phosphate lyase chorismate forming | 5-O--1-Carboxyvinyl-3-phosphoshikimate → Phosphate + Chorismate | cytosol_0 | 4.2.3.5 | AFV73571.1 | -
rxn00727_c0: Chorismate pyruvate-lyase (amino-accepting) | L-Glutamine + Chorismate → Pyruvate + L-Glutamate + H+ + Anthranilate | cytosol_0 | 4.1.3.27 | (AAN56031.1 and AAN56032.1) or AAN53430.1 | -
rxn00791_c0: N 5 Phospho D ribosylanthranilate pyrophosphate phosphoribosyl transferase | Anthranilate + PRPP → PPi + H+ + N-5-phosphoribosyl-anthranilate | cytosol_0 | 2.4.2.18 | AAN56033.1 | -
rxn02508_c0: N-(5-Phospho-beta-D-ribosyl)anthranilate ketol-isomerase | N-5-phosphoribosyl-anthranilate ⇌ 1-(2-carboxyphenylamino)-1-deoxyribulose 5-phosphate | cytosol_0 | 5.3.1.24 | AAN56034.2 | -
rxn02507_c0: 1 2 Carboxyphenylamino 1 deoxy D ribulose 5 phosphate carboxy lyasecyclizing | H+ + 1-(2-carboxyphenylamino)-1-deoxyribulose 5-phosphate → H2O + CO2 + Indoleglycerol phosphate | cytosol_0 | 4.1.1.48 | AAN56034.2 | -
rxn01682_c0: 1S 2R 1 C indol 3 ylglycerol 3 phosphate D glyceraldehyde 3 phosphate lyase | Indoleglycerol phosphate ⇌ Glyceraldehyde3-phosphate + indol | cytosol_0 | 4.1.2.8, 4.2.1.20 | (AAN56036.1 and AAN56035.1) or (AAN57180.1 or AAN55617.1) | -
rxn00474_c0: L serine hydro lyase adding indole L tryptophan forming | L-Serine + indol → H2O + L-Tryptophan | cytosol_0 | 4.2.1.122, 4.2.1.20 | (AAN56036.1 and AAN56035.1) or (AAN55617.1 or AAN57180.1) | -
rxn00726_c0: chorismate pyruvate lyase amino accepting anthranilate forming | NH3 + Chorismate → H2O + Pyruvate + H+ + Anthranilate | cytosol_0 | 4.1.3.27 | (AAN56031.1 and AAN56032.1) or AAN53430.1 | -
rxn01740_c0: Shikimate NADP plus 3 oxidoreductase | NADP + Shikimate ⇌ NADPH + H+ + 3-Dehydroshikimate | cytosol_0 | 1.1.1.25, 1.1.1.282 | AAN53127.1 | -
rxn01270_c0: L arogenate 2 oxoglutarate aminotransferase | Oxaloacetate + Pretyrosine ⇌ L-Aspartate + Prephenate | cytosol_0 | 2.6.1.57, 2.6.1.78 | AAN55384.1 or AAN53695.1 | -
rxn01268_c0: Prephenate:NAD+ oxidoreductase(decarboxylating) | NAD + Prephenate → NADH + CO2 + p-hydroxyphenylpyruvate | cytosol_0 | 1.3.1.12 | AAN54427.1 | -
rxn01269_c0: Prephenate:NADP+ oxidoreductase(decarboxylating) | NADP + Prephenate → NADPH + CO2 + p-hydroxyphenylpyruvate | cytosol_0 | 1.3.1.13 | AAN54427.1 | -
rxn01000_c0: prephenate hydro lyase decarboxylating phenylpyruvate forming | H+ + Prephenate → H2O + CO2 + Phenylpyruvate | cytosol_0 | 4.2.1.51, 4.2.1.91 | AAN54432.1 | -
rxn01332_c0: Phosphoenolpyruvate D erythrose 4 phosphate C 1 carboxyvinyltransferase phosphate hydrolysing 2 carboxy 2 oxoethyl forming | H2O + Phosphoenolpyruvate + D-Erythrose4-phosphate → Phosphate + DAHP | cytosol_0 | 2.5.1.54, 4.1.2.15 | unknown gene and (AAN55674.1 or AAN53832.1 or AAN54426.1) and AAN54432.1 | -
rxn02212_c0: 2 Dehydro 3 deoxy D arabino heptonate 7 phosphate phosphate lyase cyclyzing | DAHP → Phosphate + 5-Dehydroquinate | cytosol_0 | 4.2.3.4 | AAN53372.1 | -
rxn02213_c0: 3-Dehydroquinate hydro-lyase | 5-Dehydroquinate → H2O + 3-Dehydroshikimate | cytosol_0 | 4.2.1.10 | AAN53593.1 | -

Genes: AAN56036.1, AAN56035.1, AAN57180.1, AAN55617.1, AAN53371.1, AAN54427.1, AAN53372.1, AAN56031.1, AAN56032.1, AAN53430.1, AAN53127.1, AAN54432.1, AFV73571.1, AAN55384.1, AAN53695.1, AAN56034.2, AAN56033.1, AAN53593.1, AAN55674.1, AAN53832.1, AAN54426.1